One subsystem of Lactobacillus plantarum strain Nizo2260 (Tjmoutinho/Lactobacillus), a genome-scale metabolic model of Lactiplantibacillus plantarum: 21 reactions and 18 genes.
The model file names no subsystems; reactions are grouped by the subsystem or pathway that their identifiers have in BiGG, VMH, KEGG or MetaCyc, so a group may be only a fragment of its pathway.

1. Creatinine iminohydrolase, EC 3.5.4.1, 3.5.4.21
   H2O + H+ + Creatinine <-> NH3 + N-Methylhydantoin  (cytosol)
   Genes: 1590_._235_._peg_._308

2. 1-Pyrroline-4-hydroxy-2-carboxylate aminohydrolase (decyclizing), EC 3.5.4.22
   NH3 + 2,5-Dioxopentanoate -> H2O + H+ + 1-Pyrroline-4-hydroxy-2-carboxylate  (cytosol)
   Genes: 1590_._235_._peg_._310

3. gamma-glutamyl-gamma aminobutyric acid dehydrogenase, EC 1.2.1.-
   H2O + NADP + gamma-glutamyl-gamma-butyraldehyde -> NADPH + 2 H+ + gamma-Glutamyl-GABA  (cytosol)
   Genes: 1590_._235_._peg_._2310

4. N2-Acetyl-L-ornithine:2-oxoglutarate aminotransferase, EC 2.6.1.11
   2-Oxoglutarate + N-Acetylornithine <-> L-Glutamate + 2-Acetamido-5-oxopentanoate  (cytosol)
   Genes: 1590_._235_._peg_._2927

5. ATP:L-glutamate 5-phosphotransferase, EC 2.7.2.11
   ATP + L-Glutamate <-> ADP + L-Glutamyl 5-phosphate  (cytosol)
   Genes: 1590_._235_._peg_._1697

6. L-glutamate-5-semialdehyde:NADP+ 5-oxidoreductase (phosphorylating), EC 1.2.1.41
   NADPH + H+ + L-Glutamyl 5-phosphate -> NADP + Phosphate + L-Glutamate5-semialdehyde  (cytosol)
   Genes: 1590_._235_._peg_._1698

7. L-glutamate 5-semialdehyde dehydratase (spontaneous)
   L-Glutamate5-semialdehyde -> H2O + H+ + 1-Pyrroline-5-carboxylate  (cytosol)

8. L-Proline:NADP+ 5-oxidoreductase, EC 1.5.1.2
   NADP + L-Proline <-> NADPH + 2 H+ + 1-Pyrroline-5-carboxylate  (cytosol)
   Genes: 1590_._235_._peg_._2721

9. L-Proline:NAD+ 5-oxidoreductase, EC 1.5.1.2
   NAD + L-Proline <-> NADH + 2 H+ + 1-Pyrroline-5-carboxylate  (cytosol)
   Genes: 1590_._235_._peg_._2721

10. Acetyl-CoA:L-glutamate N-acetyltransferase, EC 2.3.1.1
   Acetyl-CoA + L-Glutamate -> CoA + H+ + N-Acetyl-L-glutamate  (cytosol)
   Genes: 1590_._235_._peg_._2929

11. N2-Acetyl-L-ornithine:L-glutamate N-acetyltransferase, EC 2.3.1.35
   L-Glutamate + N-Acetylornithine <-> Ornithine + N-Acetyl-L-glutamate  (cytosol)
   Genes: 1590_._235_._peg_._2929

12. L-ornithine carboxy-lyase (putrescine-forming), EC 4.1.1.17
   Ornithine + H+ -> CO2 + Putrescine  (cytosol)
   Genes: 1590_._235_._peg_._85

13. L-Arginine:4-aminobutanoate amidinotransferase, EC 2.1.4.1
   L-Arginine + GABA <-> Ornithine + 4-Guanidinobutanoate  (cytosol)
   Genes: 1590_._235_._peg_._2334 or 1590_._235_._peg_._2561

14. Carbamoyl-phosphate:L-ornithine carbamoyltransferase, EC 2.1.3.3
   Ornithine + Carbamoylphosphate -> Phosphate + H+ + Citrulline  (cytosol)
   Genes: 1590_._235_._peg_._2926

15. ATP:N-acetyl-L-glutamate 5-phosphotransferase, EC 2.7.2.8
   ATP + N-Acetyl-L-glutamate <-> ADP + n-acetylglutamyl-phosphate  (cytosol)
   Genes: 1590_._235_._peg_._2928 or 1590_._235_._peg_._2928

16. N-acetyl-L-glutamate-5-semialdehyde:NADP+ 5-oxidoreductase (phosphrylating), EC 1.2.1.38
   NADPH + H+ + n-acetylglutamyl-phosphate -> NADP + Phosphate + 2-Acetamido-5-oxopentanoate  (cytosol)
   Genes: 1590_._235_._peg_._2930

17. 4-Guanidinobutanamide amidohydrolase, EC 3.5.1.4
   H2O + 4-Guanidinobutanamide -> NH3 + 4-Guanidinobutanoate  (cytosol)
   Genes: 1590_._235_._peg_._3003

18. carbamoyl-phosphate:N2-acetyl-L-ornithine carbamoyltransferase, EC 2.1.3.9
   Carbamoylphosphate + N-Acetylornithine -> Phosphate + H+ + N-Acetyl-L-citrulline  (cytosol)
   Genes: 1590_._235_._peg_._2562 or 1590_._235_._peg_._3113

19. 4-Aminobutyraldehyde:NAD+ oxidoreductase, EC 1.2.1.3
   H2O + NADP + 4-Aminobutanal -> NADPH + 2 H+ + GABA  (cytosol)
   Genes: 1590_._235_._peg_._1747

20. 4-aminobutanal:NAD+ 1-oxidoreductase, EC 1.2.1.-, 1.2.1.19, 1.2.1.3
   H2O + NAD + 4-Aminobutanal -> NADH + 2 H+ + GABA  (cytosol)
   Genes: 1590_._235_._peg_._1747 or 1590_._235_._peg_._2310

21. rxn05126, EC 1.2.1.-
   H2O + NAD + gamma-glutamyl-gamma-butyraldehyde -> NADH + 2 H+ + gamma-Glutamyl-GABA  (cytosol)
   Genes: 1590_._235_._peg_._2310

Subsystem: Arginine and proline metabolism